One subsystem of 1196159.3 (emmamglass/PATHGENN), a genome-scale metabolic model of Listeria monocytogenes serotype 4b str. 81-0558: 4 reactions and 9 genes.
The model file names no subsystems; reactions are grouped by the subsystem or pathway that their identifiers have in BiGG, VMH, KEGG or MetaCyc, so a group may be only a fragment of its pathway.
Identifiers like mig:Metig_1207 are KEGG genes, often of other species, which seem to stand in for this genome's matching genes.

1. reduced ferredoxin:dinitrogen oxidoreductase (ATP-hydrolysing), EC 1.18.6.1
   N2 + 8 Reducedferredoxin + 16 H2O + 16 ATP <=> 8 Oxidizedferredoxin + H2 + 16 ADP + 16 Phosphate + 2 NH3 + 6 H+  (cytosol)
   Genes: mig:Metig_1207 or cad:Curi_c03680

2. ethylnitronate:oxygen 2-oxidoreductase (nitrite-forming), EC 1.13.12.16
   Ethylnitronate + FMNH2 + O2 + H+ <=> H2O + FMN + Acetaldehyde + Nitrite  (cytosol)
   Genes: amic:Ami3637_09295

3. ammonium-hydroxide:NADP+ oxidoreductase, EC 1.7.1.4
   Nitrite + 3 NADH + 4 H+ => NH4OH + H2O + 3 NAD  (cytosol)
   Genes: dsy:DSY1991 or tma:TM0754

4. ATP:carbamate phosphotransferase, EC 2.7.2.2
   Carbamate + ATP <=> ADP + Carbamoylphosphate  (cytosol)
   Genes: lmf:LMOf2365_1863 or lmf:LMOf2365_1864 or lmf:LMOf2365_0048 or haxi:HAALTHF_04080n

Genes: dsy:DSY1991, tma:TM0754, mig:Metig_1207, cad:Curi_c03680, amic:Ami3637_09295, lmf:LMOf2365_1863, lmf:LMOf2365_1864, lmf:LMOf2365_0048, haxi:HAALTHF_04080n

Subsystem: Nitrogen metabolism